Retinol metabolism in Lactobacillus acetotolerans
Subsystem of Lactobacillus acetotolerans strain UBA5347 (Tjmoutinho/Lactobacillus), a genome-scale metabolic model of Lactobacillus acetotolerans. It holds 4 reactions and 2 genes.
The model file names no subsystems; reactions are grouped by the subsystem or pathway that their identifiers have in BiGG, VMH, KEGG or MetaCyc, so a group may be only a fragment of its pathway.

1. Palmitoyl-CoA:retinol O-acyltransferase (rxn01701_c), EC 2.3.1.76
   Palmitoyl-CoA + Retinol ⇌ CoA + Retinol palmitate  (cytosol)
   Genes: 1600_._20_._peg_._540

2. Acyl-CoA:retinol O-acyltransferase (rxn06160_c), EC 2.3.1.76
   Retinol + Acyl-CoA ⇌ CoA + H+ + Retinyl ester  (cytosol)
   Genes: 1600_._20_._peg_._540

3. Retinol:NAD+ oxidoreductase (rxn01530_c), EC 1.1.1.1, 1.1.1.105
   NAD + Retinol ⇌ NADH + H+ + Retinal  (cytosol)
   Genes: 1600_._20_._peg_._560

4. Palmitoyl-CoA:retinol O-acyltransferase (rxn11892_c), EC 2.3.1.76
   Palmitoyl-CoA + 11-cis-Retinol ⇌ CoA + 11-cis-Retinyl palmitate  (cytosol)
   Genes: 1600_._20_._peg_._540

Genes: 1600_._20_._peg_._540, 1600_._20_._peg_._560